Butanoate metabolism in an organism or community that the file does not name
Subsystem of PR_SR_Cellulose (itsamit/BovineGut), a genome-scale metabolic model of an organism or community that the file does not name. It holds 6 reactions and 11 genes.
The model file names no subsystems; reactions are grouped by the subsystem or pathway that their identifiers have in BiGG, VMH, KEGG or MetaCyc, so a group may be only a fragment of its pathway.

1. Acetoin racemase, EC 5.1.2.4
   ACTN <=> (S)-Acetoin  (c0sr)
   Genes: fig|6666666.1104745.peg.190 or fig|6666666.1104745.peg.2430

2. rxn02527, EC 1.1.1.-
   Butanal + NADH + H+ <=> n-Butanol + NAD  (c0sr)
   Genes: unknown gene and (fig|6666666.1104745.peg.1850)

3. Acetoacetate:CoA ligase (AMP-forming), EC 6.2.1.16
   Acetoacetate + ATP + CoA => Acetoacetyl-CoA + PPi + AMP + H+  (c0sr)
   Genes: unknown gene and (fig|6666666.1104745.peg.1851)

4. Acetoin racemase, EC 5.1.2.4
   ACTN <=> (S)-Acetoin  (c0pr)
   Genes: fig|6666666.670881.peg.228

5. rxn02527, EC 1.1.1.-
   Butanal + NADH + H+ <=> n-Butanol + NAD  (c0pr)
   Genes: (fig|6666666.670881.peg.2970 or fig|6666666.670881.peg.2969) and unknown gene

6. Acetoacetate:CoA ligase (AMP-forming), EC 6.2.1.16
   Acetoacetate + ATP + CoA => Acetoacetyl-CoA + PPi + AMP + H+  (c0pr)
   Genes: unknown gene and (fig|6666666.670881.peg.1371 or fig|6666666.670881.peg.2608 or fig|6666666.670881.peg.1372 or fig|6666666.670881.peg.481)

Genes: fig|6666666.1104745.peg.190, fig|6666666.1104745.peg.2430, fig|6666666.1104745.peg.1850, fig|6666666.1104745.peg.1851, fig|6666666.670881.peg.228, fig|6666666.670881.peg.2970, fig|6666666.670881.peg.2969, fig|6666666.670881.peg.1371, fig|6666666.670881.peg.2608, fig|6666666.670881.peg.1372, fig|6666666.670881.peg.481